Polyketide sugar unit biosynthesis in Bacillus cereus var. anthracis (strain CI)
Subsystem of Path2Models BMID000000140500, a genome-scale metabolic model of Bacillus cereus var. anthracis (strain CI). It holds 4 reactions and 8 genes.
The model assigns no subsystems; reactions are grouped by the KEGG pathway of their KEGG reaction, so a group may be only a fragment of its pathway. Arrows are two-way because the pipeline did not curate directions.

1. dTDP-6-deoxy-L-talose:NADP+ 4-oxidoreductase (MNXR19172_i), EC 1.1.1.133, 1.1.1.134
   H(+) + dTDP-4-dehydro-6-deoxy-L-mannose(2-) + NADPH <-> NADP(+) + dTDP-6-deoxy-beta-L-mannose  (intracellular)
   Genes: BACI_c12560 or MetaCyc_GHO7_1230_MONOMER

2. dTDP-4-dehydro-6-deoxy-D-glucose 3,5-epimerase (MNXR20325_i), EC 5.1.3.13
   dTDP-4-dehydro-6-deoxy-L-mannose(2-) <-> dTDP-4-dehydro-6-deoxy-alpha-D-glucose  (intracellular)
   Genes: BACI_c12540 or MetaCyc_GHO7_1228_MONOMER

3. dTDPglucose 4,6-hydro-lyase (MNXR5009_i), EC 4.2.1.46
   H2O + dTDP-4-dehydro-6-deoxy-alpha-D-glucose <-> dTDP-alpha-D-glucose  (intracellular)
   Genes: BACI_c12550 or MetaCyc_GHO7_1229_MONOMER

4. dTTP:alpha-D-glucose-1-phosphate thymidylyltransferase (MNXR31449_i), EC 2.7.7.24, 2.7.7.33
   H(+) + diphosphate(3-) + dTDP-alpha-D-glucose <-> H(+) + dTTP(3-) + alpha-D-glucose 1-phosphate(2-)  (intracellular)
   Genes: BACI_c12530 or MetaCyc_GHO7_1227_MONOMER

Genes: BACI_c12560, MetaCyc_GHO7_1230_MONOMER, BACI_c12540, MetaCyc_GHO7_1228_MONOMER, BACI_c12550, MetaCyc_GHO7_1229_MONOMER, BACI_c12530, MetaCyc_GHO7_1227_MONOMER